akk_GCF_000020225.1 (Zhangjyfree/fast-mic-manuscript): 8-amino-7-oxononanoate biosynthesis I
Organism: an organism or community that the file does not name
76 reactions and 7 genes.

1. 6-Carboxyhexanoyl-CoA:L-alanine C-carboxyhexanoyltransferase (decarboxylating), EC 2.3.1.47
   H+ + L-Alanine + Pimeloyl-CoA => CO2 + CoA + 8-Amino-7-oxononanoate  (cytosol)
   Genes: NC_010655_1_1393 or NC_010655_1_80
   KEGG R03210; MetaNetX MNXR95854

2. Dodecanoyl-[acyl-carrier protein]:malonyl-CoA C-acyltransferase(decarboxylating, oxoacyl- and enoyl-reducing), EC 2.3.1.85, 2.3.1.86
   H+ + NADH + (2E)-Dodecenoyl-[acp] => NAD + Dodecanoyl-ACP  (cytosol)
   Genes: NC_010655_1_1509 or NC_010655_1_1645 or NC_010655_1_635
   KEGG R04724; MetaNetX MNXR109080

3. dodecanoyl-[acyl-carrier-protein]:malonyl-[acyl-carrier-protein] C-acyltransferase (decarboxylating), EC 2.3.1.179, 2.3.1.41
   H+ + Dodecanoyl-ACP + Malonyl-acyl-carrierprotein- => CO2 + 3-oxotetradecanoyl-acp + ACP  (cytosol)
   Genes: NC_010655_1_1329 or NC_010655_1_1509 or NC_010655_1_635
   KEGG R04726; MetaNetX MNXR109082

4. (3R)-3-Hydroxytetradecanoyl-[acyl-carrier-protein]:NADP+ oxidoreductase, EC 2.3.1.85, 2.3.1.86
   NADP + HMA <=> H+ + NADPH + 3-oxotetradecanoyl-acp  (cytosol)
   Genes: NC_010655_1_1509 or NC_010655_1_635
   KEGG R04566; MetaNetX MNXR94944

5. (3R)-3-Hydroxybutanoyl-[acyl-carrier-protein] hydro-lyase, EC 4.2.1.59
   (R)-3-Hydroxybutanoyl-[acyl-carrier protein] => H2O + But-2-enoyl-[acyl-carrier protein]  (cytosol)
   Genes: NC_010655_1_1928
   KEGG R04428; MetaNetX MNXR94886

6. Butyryl-[acyl-carrier protein]:malonyl-CoA C-acyltransferase(decarboxylating, oxoacyl- and enoyl-reducing), EC 2.3.1.85, 2.3.1.86
   H+ + NADH + But-2-enoyl-[acyl-carrier protein] => NAD + Butyryl-ACP  (cytosol)
   Genes: NC_010655_1_1509 or NC_010655_1_1645 or NC_010655_1_635
   KEGG R04429; MetaNetX MNXR108883

7. butyryl-[acyl-carrier protein]:malonyl-[acyl-carrier-protein] C-acyltransferase (decarboxylating), EC 2.3.1.179, 2.3.1.41
   H+ + Butyryl-ACP + Malonyl-acyl-carrierprotein- => CO2 + 3-Oxohexanoyl-[acp] + ACP  (cytosol)
   Genes: NC_010655_1_1329 or NC_010655_1_1509 or NC_010655_1_635
   KEGG R04952; MetaNetX MNXR109245

8. (3R)-3-Hydroxyhexanoyl-[acyl-carrier-protein]:NADP+ oxidoreductase, EC 2.3.1.85, 2.3.1.86
   NADP + D-3-Hydroxyhexanoyl-[acp] <=> H+ + NADPH + 3-Oxohexanoyl-[acp]  (cytosol)
   Genes: NC_010655_1_1509 or NC_010655_1_635
   KEGG R04953; MetaNetX MNXR94952

9. 3-hydroxyacyl-[acyl-carrier-protein] dehydratase (n-C4:0), EC 4.2.1.59
   (R)-3-Hydroxyacyl-[acyl-carrier protein] <=> H2O + But-2-enoyl-[acyl-carrier protein]  (cytosol)
   Genes: NC_010655_1_1928

10. (3R)-3-Hydroxybutanoyl-[acyl-carrier-protein] hydro-lyase, EC 2.3.1.85, 2.3.1.86
   D-3-Hydroxyhexanoyl-[acp] <=> H2O + (2E)-Hexenoyl-[acp]  (cytosol)
   Genes: NC_010655_1_1509 or NC_010655_1_1928 or NC_010655_1_635
   KEGG R04954; MetaNetX MNXR94887

11. Hexanoyl-[acyl-carrier protein]:malonyl-CoA C-acyltransferase(decarboxylating, oxoacyl- and enoyl-reducing), EC 2.3.1.85, 2.3.1.86
   H+ + NADH + (2E)-Hexenoyl-[acp] => NAD + Hexanoyl-ACP  (cytosol)
   Genes: NC_010655_1_1509 or NC_010655_1_1645 or NC_010655_1_635
   KEGG R04955; MetaNetX MNXR109246

12. hexanoyl-[acyl-carrier protein]:malonyl-[acyl-carrier-protein] C-acyltransferase (decarboxylating), EC 2.3.1.179, 2.3.1.41
   H+ + Hexanoyl-ACP + Malonyl-acyl-carrierprotein- => CO2 + 3-oxooctanoyl-acp + ACP  (cytosol)
   Genes: NC_010655_1_1329 or NC_010655_1_1509 or NC_010655_1_635
   KEGG R04957; MetaNetX MNXR109248

13. (3R)-3-Hydroxyoctanoyl-[acyl-carrier-protein]:NADP+ oxidoreductase, EC 2.3.1.85, 2.3.1.86
   NADP + (R)-3-Hydroxyoctanoyl-[acyl-carrier protein] <=> H+ + NADPH + 3-oxooctanoyl-acp  (cytosol)
   Genes: NC_010655_1_1509 or NC_010655_1_635
   KEGG R04536; MetaNetX MNXR94953

14. (3R)-3-Hydroxypalmitoyl-[acyl-carrier-protein] hydro-lyase, EC 2.3.1.85, 2.3.1.86
   R-3-hydroxypalmitoyl-acyl-carrierprotein- <=> H2O + (2E)-Hexadecenoyl-[acp]  (cytosol)
   Genes: NC_010655_1_1509 or NC_010655_1_1928 or NC_010655_1_635
   KEGG R04544; MetaNetX MNXR94881

15. Hexadecanoyl-[acyl-carrier protein]:malonyl-CoA C-acyltransferase(decarboxylating, oxoacyl- and enoyl-reducing), EC 2.3.1.85, 2.3.1.86
   H+ + NADH + (2E)-Hexadecenoyl-[acp] => NAD + hexadecanoyl-acp  (cytosol)
   Genes: NC_010655_1_1509 or NC_010655_1_1645 or NC_010655_1_635
   KEGG R04969; MetaNetX MNXR109258

16. trans hexadecenoyl-[acp] reductase, EC 1.3.1.9
   H+ + NADH + (2E)-Hexadecenoyl-[acp] => NAD + Palmitoyl-ACP  (cytosol)
   Genes: NC_010655_1_1645

17. 3-oxoacyl-[acyl-carrier-protein] synthase (n-C18:0), EC 2.3.1.179, 2.3.1.41
   H+ + Malonyl-acyl-carrierprotein- + Palmitoyl-ACP => CO2 + ACP + 3-Oxooctadecanoyl-[acyl-carrier protein]  (cytosol)
   Genes: NC_010655_1_1329

18. 3-oxoacyl-[acyl-carrier-protein] reductase (n-C18:0), EC 1.1.1.100
   H+ + NADPH + 3-Oxooctadecanoyl-[acyl-carrier protein] <=> NADP + R-3-Hydroxyoctadecanoyl-acyl-carrierprotein-  (cytosol)

19. 3-hydroxyacyl-[acyl-carrier-protein] dehydratase (n-C18:0), EC 4.2.1.59
   R-3-Hydroxyoctadecanoyl-acyl-carrierprotein- => H2O + trans-octadec-2-enoyl-[acyl-carrier protein]  (cytosol)
   Genes: NC_010655_1_1928
   KEGG R07764; MetaNetX MNXR94883

20. (3R)-3-Hydroxybutanoyl-[acyl-carrier-protein] hydro-lyase, EC 2.3.1.85, 2.3.1.86
   (R)-3-Hydroxyoctanoyl-[acyl-carrier protein] => H2O + (2E)-Octenoyl-[acp]  (cytosol)
   Genes: NC_010655_1_1509 or NC_010655_1_1928 or NC_010655_1_635
   KEGG R04537; MetaNetX MNXR94888

21. Octanoyl-[acyl-carrier protein]:malonyl-CoA C-acyltransferase(decarboxylating, oxoacyl- and enoyl-reducing), EC 2.3.1.85, 2.3.1.86
   H+ + NADH + (2E)-Octenoyl-[acp] => NAD + Octanoyl-ACP  (cytosol)
   Genes: NC_010655_1_1509 or NC_010655_1_1645 or NC_010655_1_635
   KEGG R04958; MetaNetX MNXR109249

22. Octanoyl-[acyl-carrier protein]:malonyl-[acyl-carrier-protein] C-acyltransferase (decarboxylating), EC 2.3.1.179, 2.3.1.41
   H+ + Octanoyl-ACP + Malonyl-acyl-carrierprotein- => CO2 + 3-oxodecanoyl-acp + ACP  (cytosol)
   Genes: NC_010655_1_1329 or NC_010655_1_1509 or NC_010655_1_635
   KEGG R04960; MetaNetX MNXR109251

23. (3R)-3-Hydroxydecanoyl-[acyl-carrier-protein]:NADP+ oxidoreductase, EC 2.3.1.85, 2.3.1.86
   H+ + NADPH + 3-oxodecanoyl-acp => NADP + (R)-3-Hydroxydecanoyl-[acyl-carrier protein]  (cytosol)
   Genes: NC_010655_1_1509 or NC_010655_1_635
   KEGG R04534; MetaNetX MNXR94941

24. (3R)-3-Hydroxybutanoyl-[acyl-carrier-protein] hydro-lyase, EC 2.3.1.85, 2.3.1.86
   (R)-3-Hydroxydecanoyl-[acyl-carrier protein] <=> H2O + (2E)-Decenoyl-[acp]  (cytosol)
   Genes: NC_010655_1_1509 or NC_010655_1_1928 or NC_010655_1_635
   KEGG R04535; MetaNetX MNXR94876

25. Decanoyl-[acyl-carrier protein]:malonyl-CoA C-acyltransferase(decarboxylating, oxoacyl- and enoyl-reducing), EC 2.3.1.85, 2.3.1.86
   H+ + NADH + (2E)-Decenoyl-[acp] => NAD + Decanoyl-ACP  (cytosol)
   Genes: NC_010655_1_1509 or NC_010655_1_1645 or NC_010655_1_635
   KEGG R04961; MetaNetX MNXR109252

26. Decanoyl-[acyl-carrier protein]:malonyl-[acyl-carrier-protein] C-acyltransferase (decarboxylating), EC 2.3.1.179, 2.3.1.41
   H+ + Decanoyl-ACP + Malonyl-acyl-carrierprotein- => CO2 + 3-oxododecanoyl-acp + ACP  (cytosol)
   Genes: NC_010655_1_1329 or NC_010655_1_1509 or NC_010655_1_635
   KEGG R04963; MetaNetX MNXR109254

27. (3R)-3-Hydroxydodecanoyl-[acyl-carrier-protein]:NADP+ oxidoreductase, EC 2.3.1.85, 2.3.1.86
   NADP + D-3-Hydroxydodecanoyl-[acp] <=> H+ + NADPH + 3-oxododecanoyl-acp  (cytosol)
   Genes: NC_010655_1_1509 or NC_010655_1_635
   KEGG R04964; MetaNetX MNXR94942

28. (3R)-3-Hydroxypalmitoyl-[acyl-carrier-protein] hydro-lyase, EC 2.3.1.85, 2.3.1.86
   HMA <=> H2O + (2E)-Tetradecenoyl-[acp]  (cytosol)
   Genes: NC_010655_1_1509 or NC_010655_1_1928 or NC_010655_1_635
   KEGG R04568; MetaNetX MNXR94879

29. Tetradecanoyl-[acyl-carrier protein]:malonyl-CoA C-acyltransferase(decarboxylating, oxoacyl- and enoyl-reducing), EC 2.3.1.85, 2.3.1.86
   H+ + NADH + (2E)-Tetradecenoyl-[acp] => NAD + Myristoyl-ACP  (cytosol)
   Genes: NC_010655_1_1509 or NC_010655_1_1645 or NC_010655_1_635
   KEGG R04966; MetaNetX MNXR109255

30. Tetradecanoyl-[acyl-carrier protein]:malonyl-[acyl-carrier-protein] C-acyltransferase (decarboxylating), EC 2.3.1.179, 2.3.1.41
   H+ + Myristoyl-ACP + Malonyl-acyl-carrierprotein- => CO2 + 3-oxohexadecanoyl-acp + ACP  (cytosol)
   Genes: NC_010655_1_1329 or NC_010655_1_1509 or NC_010655_1_635
   KEGG R04968; MetaNetX MNXR109257

31. (3R)-3-Hydroxypalmitoyl-[acyl-carrier-protein]:NADP+ oxidoreductase, EC 2.3.1.85, 2.3.1.86
   NADP + R-3-hydroxypalmitoyl-acyl-carrierprotein- <=> H+ + NADPH + 3-oxohexadecanoyl-acp  (cytosol)
   Genes: NC_010655_1_1509 or NC_010655_1_635
   KEGG R04543; MetaNetX MNXR94946

32. (3R)-3-Hydroxybutanoyl-[acyl-carrier protein]:NADP+ oxidoreductase, EC 2.3.1.85, 2.3.1.86
   NADP + (R)-3-Hydroxybutanoyl-[acyl-carrier protein] <=> H+ + NADPH + Acetoacetyl-ACP  (cytosol)
   Genes: NC_010655_1_1509 or NC_010655_1_635
   KEGG R04533; MetaNetX MNXR94951

33. Acyl-[acyl-carrier-protein]:malonyl-[acyl-carrier-protein] C-acyltransferase (decarboxylating), EC 2.3.1.179, 2.3.1.41
   H+ + Malonyl-acyl-carrierprotein- + Acetyl-ACP => CO2 + Acetoacetyl-ACP + ACP  (cytosol)
   Genes: NC_010655_1_1329 or NC_010655_1_1509 or NC_010655_1_635
   KEGG R04355; MetaNetX MNXR100912

34. 4-methyl-3-oxo-hexanoyl-ACP:NADP+ oxidoreductase, EC 1.1.1.100
   H+ + NADPH + 4-methyl-3-oxo-hexanoyl-ACP <=> NADP + 4-methyl-3-hydroxy-hexanoyl-ACP  (cytosol)

35. 6-methyl-3-oxo-octanoyl-ACP:NADP+ oxidoreductase, EC 1.1.1.100
   H+ + NADPH + 6-methyl-3-oxo-octanoyl-ACP <=> NADP + 6-methyl-3-hydroxy-octanoyl-ACP  (cytosol)

36. 8-methyl-3-oxo-decanoyl-ACP:NADP+ oxidoreductase, EC 1.1.1.100
   H+ + NADPH + 8-methyl-3-oxo-decanoyl-ACP <=> NADP + 8-methyl-3-hydroxy-decanoyl-ACP  (cytosol)

37. 10-methyl-3-oxo-dodecanoyl-ACP:NADP+ oxidoreductase, EC 1.1.1.100
   H+ + NADPH + 10-methyl-3-oxo-dodecanoyl-ACP <=> NADP + 10-methyl-3-hydroxy-dodecanoyl-ACP  (cytosol)

38. 12-methyl-3-oxo-tetra-decanoyl-ACP:NADP+ oxidoreductase, EC 1.1.1.100
   H+ + NADPH + 12-methyl-3-oxo-tetra-decanoyl-ACP <=> NADP + 12-methyl-3-hydroxy-tetra-decanoyl-ACP  (cytosol)

39. 14-methyl-3-oxo-hexa-decanoyl-ACP:NADP+ oxidoreductase, EC 1.1.1.100
   H+ + NADPH + 14-methyl-3-oxo-hexa-decanoyl-ACP <=> NADP + 14-methyl-3-hydroxy-hexa-decanoyl-ACP  (cytosol)

40. 5-methyl-3-oxo-hexanoyl-ACP:NADP+ oxidoreductase, EC 1.1.1.100
   H+ + NADPH + 5-methyl-3-oxo-hexanoyl-ACP <=> NADP + 5-methyl-3-hydroxy-hexanoyl-ACP  (cytosol)

41. 7-methyl-3-oxo-octanoyl-ACP:NADP+ oxidoreductase, EC 1.1.1.100
   H+ + NADPH + 7-methyl-3-oxo-octanoyl-ACP <=> NADP + 7-methyl-3-hydroxy-octanoyl-ACP  (cytosol)

42. 9-methyl-3-oxo-decanoyl-ACP:NADP+ oxidoreductase, EC 1.1.1.100
   H+ + NADPH + 9-methyl-3-oxo-decanoyl-ACP <=> NADP + 9-methyl-3-hydroxy-decanoyl-ACP  (cytosol)

43. 11-methyl-3-oxo-dodecanoyl-ACP:NADP+ oxidoreductase, EC 1.1.1.100
   H+ + NADPH + 11-methyl-3-oxo-dodecanoyl-ACP <=> NADP + 11-methyl-3-hydroxy-dodecanoyl-ACP  (cytosol)

44. 13-methyl-3-oxo-tetra-decanoyl-ACP:NADP+ oxidoreductase, EC 1.1.1.100
   H+ + NADPH + 13-methyl-3-oxo-tetra-decanoyl-ACP <=> NADP + 13-methyl-3-hydroxy-tetra-decanoyl-ACP  (cytosol)

45. 15-methyl-3-oxo-hexa-decanoyl-ACP:NADP+ oxidoreductase, EC 1.1.1.100
   H+ + NADPH + 15-methyl-3-oxo-hexa-decanoyl-ACP <=> NADP + 15-methyl-3-hydroxy-hexa-decanoyl-ACP  (cytosol)

46. 4-methyl-3-oxo-pentanoyl-ACP:NADP+ oxidoreductase, EC 1.1.1.100
   H+ + NADPH + 4-methyl-3-oxo-pentanoyl-ACP <=> NADP + 4-methyl-3-hydroxy-pentanoyl-ACP  (cytosol)

47. 6-methyl-3-oxo-heptanoyl-ACP:NADP+ oxidoreductase, EC 1.1.1.100
   H+ + NADPH + 6-methyl-3-oxo-heptanoyl-ACP <=> NADP + 6-methyl-3-hydroxy-heptanoyl-ACP  (cytosol)

48. 8-methyl-3-oxo-nonanoyl-ACP:NADP+ oxidoreductase, EC 1.1.1.100
   H+ + NADPH + 8-methyl-3-oxo-nonanoyl-ACP <=> NADP + 8-methyl-3-hydroxy-nonanoyl-ACP  (cytosol)

49. 10-methyl-3-oxo-undecanoyl-ACP:NADP+ oxidoreductase, EC 1.1.1.100
   H+ + NADPH + 10-methyl-3-oxo-undecanoyl-ACP <=> NADP + 10-methyl-3-hydroxy-undecanoyl-ACP  (cytosol)

50. 12-methyl-3-oxo-tridecanoyl-ACP:NADP+ oxidoreductase, EC 1.1.1.100
   H+ + NADPH + 12-methyl-3-oxo-tridecanoyl-ACP <=> NADP + 12-methyl-3-hydroxy-tridecanoyl-ACP  (cytosol)

51. 14-methyl-3-oxo-pentadecanoyl-ACP:NADP+ oxidoreductase, EC 1.1.1.100
   H+ + NADPH + 14-methyl-3-oxo-pentadecanoyl-ACP <=> NADP + 14-methyl-3-hydroxy-pentadecanoyl-ACP  (cytosol)

52. 3-Hydroxyoctodecanoyl-ACP:NADP+ oxidoreductase, EC 1.1.1.100
   H+ + NADPH + 3-Oxooctodecanoyl-ACP <=> NADP + 3-Hydroxyoctodecanoyl-ACP  (cytosol)

53. acyl-[acyl-carrier-protein]:NAD+ oxidoreductase, EC 1.3.1.9
   H+ + NADH + trans-2,3-Dehydroacyl-[acyl-carrier protein] => NAD + Acyl-[acyl-carrier protein]  (cytosol)
   Genes: NC_010655_1_1645
   KEGG R01403; MetaNetX MNXR106970

54. (3R)-3-Hydroxypalmitoyl-[acyl-carrier protein] hydro-lyase, EC 4.2.1.59
   R-3-hydroxypalmitoyl-acyl-carrierprotein- <=> H2O + 2-Hexadecenoyl-[acyl-carrier protein]  (cytosol)
   Genes: NC_010655_1_1928

55. rxn07579, EC 1.3.1.9
   H+ + NADH + (2E)-Octadecenoyl-[acp] => NAD + Stearoyl-[acyl-carrier protein]  (cytosol)
   Genes: NC_010655_1_1645
   KEGG R07765; MetaNetX MNXR111353

56. 3-oxoacyl-[acyl-carrier-protein] synthase (n-C12:1), EC 2.3.1.179, 2.3.1.41
   H+ + Malonyl-acyl-carrierprotein- + cis-dec-3-enoyl-[acyl-carrier protein] => CO2 + ACP + 3-oxo-cis-dodec-5-enoyl-[acyl-carrier protein]  (cytosol)
   Genes: NC_010655_1_1329

57. 3-oxoacyl-[acyl-carrier-protein] reductase (n-C12:1), EC 1.1.1.100
   H+ + NADPH + 3-oxo-cis-dodec-5-enoyl-[acyl-carrier protein] <=> NADP + (R)-3-hydroxy-cis-dodec-5-enoyl-[acyl-carrier protein]  (cytosol)

58. 3-hydroxyacyl-[acyl-carrier-protein] dehydratase (n-C12:1), EC 4.2.1.59
   (R)-3-hydroxy-cis-dodec-5-enoyl-[acyl-carrier protein] => H2O + trans-3-cis-5-dodecenoyl-[acyl-carrier protein]  (cytosol)
   Genes: NC_010655_1_1928

59. enoyl-[acyl-carrier-protein] reductase (NADH) (n-C12:1), EC 1.3.1.9
   H+ + NADH + trans-3-cis-5-dodecenoyl-[acyl-carrier protein] <=> NAD + cis-dodec-5-enoyl-[acyl-carrier protein]  (cytosol)
   Genes: NC_010655_1_1645

60. 3-oxoacyl-[acyl-carrier-protein] synthase (n-C14:1), EC 2.3.1.179, 2.3.1.41
   H+ + Malonyl-acyl-carrierprotein- + cis-dodec-5-enoyl-[acyl-carrier protein] => CO2 + ACP + 3-oxo-cis-myristol-7-eoyl-[acyl-carrier protein]  (cytosol)
   Genes: NC_010655_1_1329

61. 3-oxoacyl-[acyl-carrier-protein] reductase (n-C14:1), EC 1.1.1.100
   H+ + NADPH + 3-oxo-cis-myristol-7-eoyl-[acyl-carrier protein] <=> NADP + (R)-3-hydroxy-cis-myristol-7-eoyl-[acyl-carrier protein]  (cytosol)

62. 3-hydroxyacyl-[acyl-carrier-protein] dehydratase (n-C14:1), EC 4.2.1.59
   (R)-3-hydroxy-cis-myristol-7-eoyl-[acyl-carrier protein] => H2O + trans-3-cis-7-myristoleoyl-[acyl-carrier protein]  (cytosol)
   Genes: NC_010655_1_1928

63. enoyl-[acyl-carrier-protein] reductase (NADH) (n-C14:1), EC 1.3.1.9
   H+ + NADH + trans-3-cis-7-myristoleoyl-[acyl-carrier protein] <=> NAD + Tetradecenoyl-ACP  (cytosol)
   Genes: NC_010655_1_1645

64. 3-oxoacyl-[acyl-carrier-protein] synthase (n-C16:1), EC 2.3.1.179, 2.3.1.41
   H+ + Malonyl-acyl-carrierprotein- + Tetradecenoyl-ACP => CO2 + ACP + 3-oxo-cis-palm-9-eoyl-[acyl-carrier protein]  (cytosol)
   Genes: NC_010655_1_1329

65. 3-oxoacyl-[acyl-carrier-protein] reductase (n-C16:1), EC 1.1.1.100
   H+ + NADPH + 3-oxo-cis-palm-9-eoyl-[acyl-carrier protein] <=> NADP + (R)-3-hydroxy-cis-palm-9-eoyl-[acyl-carrier protein]  (cytosol)

66. 3-hydroxyacyl-[acyl-carrier-protein] dehydratase (n-C16:1), EC 4.2.1.59
   (R)-3-hydroxy-cis-palm-9-eoyl-[acyl-carrier protein] => H2O + trans-3-cis-9-palmitoleoyl-[acyl-carrier protein]  (cytosol)
   Genes: NC_010655_1_1928

67. enoyl-[acyl-carrier-protein] reductase (NADH) (n-C16:1), EC 1.3.1.9
   H+ + NADH + trans-3-cis-9-palmitoleoyl-[acyl-carrier protein] <=> NAD + Hexadecenoyl-ACP  (cytosol)
   Genes: NC_010655_1_1645

68. 3-oxoacyl-[acyl-carrier-protein] synthase (n-C18:1), EC 2.3.1.179, 2.3.1.41
   H+ + Malonyl-acyl-carrierprotein- + Hexadecenoyl-ACP => CO2 + ACP + 3-oxo-cis-vacc-11-enoyl-[acyl-carrier protein]  (cytosol)
   Genes: NC_010655_1_1329

69. 3-oxoacyl-[acyl-carrier-protein] reductase (n-C18:1), EC 1.1.1.100
   H+ + NADPH + 3-oxo-cis-vacc-11-enoyl-[acyl-carrier protein] <=> NADP + (R)-3-hydroxy-cis-vacc-11-enoyl-[acyl-carrier protein]  (cytosol)

70. 3-hydroxyacyl-[acyl-carrier-protein] dehydratase (n-C18:1), EC 4.2.1.59
   (R)-3-hydroxy-cis-vacc-11-enoyl-[acyl-carrier protein] => H2O + trans-3-cis-11-vacceoyl-[acyl-carrier protein]  (cytosol)
   Genes: NC_010655_1_1928

71. enoyl-[acyl-carrier-protein] reductase (NADH) (n-C18:1), EC 1.3.1.9
   H+ + NADH + trans-3-cis-11-vacceoyl-[acyl-carrier protein] <=> NAD + Octadecenoyl-ACP  (cytosol)
   Genes: NC_010655_1_1645

72. b-ketoacyl synthetase (Iso-C14:0), EC 2.3.1.179, 2.3.1.41
   12 H+ + 8 NADPH + 4 Malonyl-acyl-carrierprotein- + Iso-C6:0 ACP => 4 H2O + 4 CO2 + 8 NADP + 4 ACP + Iso-C14:0 ACP  (cytosol)
   Genes: NC_010655_1_1329

73. b-ketoacyl synthetase (Iso-C15:0), EC 2.3.1.179, 2.3.1.41
   12 H+ + 8 NADPH + 4 Malonyl-acyl-carrierprotein- + Iso-C7:0 ACP => 4 H2O + 4 CO2 + 8 NADP + 4 ACP + iso-C15:0 ACP  (cytosol)
   Genes: NC_010655_1_1329

74. b-ketoacyl synthetase (C15:0), EC 2.3.1.179, 2.3.1.41
   15 H+ + 10 NADPH + 5 Malonyl-acyl-carrierprotein- + Fatty Acid (n-C5:0 ACP) => 5 H2O + 5 CO2 + 10 NADP + 5 ACP + pentadecanoyl-ACP (n-C15:0ACP)  (cytosol)
   Genes: NC_010655_1_1329

75. b-ketoacyl synthetase (Iso-C16:0), EC 2.3.1.179, 2.3.1.41
   15 H+ + 10 NADPH + 5 Malonyl-acyl-carrierprotein- + Iso-C6:0 ACP => 5 H2O + 5 CO2 + 10 NADP + 5 ACP + Iso-C16:0 ACP  (cytosol)
   Genes: NC_010655_1_1329

76. b-ketoacyl synthetase (C17:0), EC 2.3.1.179, 2.3.1.41
   18 H+ + 12 NADPH + 6 Malonyl-acyl-carrierprotein- + Fatty Acid (n-C5:0 ACP) => 6 H2O + 6 CO2 + 12 NADP + 6 ACP + heptadecanoyl-ACP (n-C17:0ACP)  (cytosol)
   Genes: NC_010655_1_1329

Genes: NC_010655_1_1393, NC_010655_1_80, NC_010655_1_1509, NC_010655_1_1645, NC_010655_1_635, NC_010655_1_1928, NC_010655_1_1329